Bekaert2010_horse_inferred_metabolic_network (BioModels MODEL1008120005): Reactions with no subsystem (part 4 of 9)
Organism: Equus caballus
673 reactions.

- 2 GDP-D-mannose_C16H23N5O16P2 + Dolichol phosphate, human liver homolog_C1080H1758O40P10 + phosphatidylinositol (homo sapiens)_C9H16O9PFULLRCO2FULLR2CO2 + Dolichol phosphate, human uterine homolog_C1025H1670O40P10 + UDP-N-acetyl-D-glucosamine_C17H25N3O17P2 → Dolichyl phosphate D-mannose, human uterine homolog_C1085H1780O90P10 + 2 GDP_C10H12N5O11P2 + Dolichyl phosphate D-mannose, human liver homolog_C1140H1868O90P10 + UDP_C9H11N2O12P2 + N-Acetyl-D-glucosaminylphosphatidylinositol_C17H29NO14PFULLRCO2FULLR2CO2 + H+_H in the cytosol. ISO_561 (EC 2.4.1.83, 2.4.1.198), no gene assigned.
- L-Glutamine_C5H10N2O3 + ATP_C10H12N5O13P3 + L-Aspartate_C4H6NO4 + H2O_H2O → L-Glutamate_C5H8NO4 + L-Asparagine_C4H8N2O3 + AMP_C10H12N5O7P + H+_H + Diphosphate_HO7P2 in the cytosol. asparagine synthase (glutamine-hydrolysing) (EC 6.3.5.4), no gene assigned.
- 3',5'-Cyclic GMP_C10H11N5O7P + H2O_H2O → GMP_C10H12N5O8P + H+_H in the cytosol. _3',5'-cyclic-nucleotide phosphodiesterase (EC 3.1.4.17), no gene assigned.
- ADPmannose_C16H23N5O15P2 + ADPribose_C15H21N5O14P2 + ADPglucose_C16H23N5O15P2 + 3 H2O_H2O → alpha-D-Ribose 5-phosphate_C5H9O8P + D-Glucose 1-phosphate_C6H11O9P + D-Mannose 1-phosphate_C6H11O9P + 3 AMP_C10H12N5O7P + 6 H+_H in the cytosol. ISO_756 (EC 3.6.1.13, 3.6.1.21), no gene assigned.
- D-Mannose 1-phosphate_C6H11O9P ⇌ D-Mannose 6-phosphate_C6H11O9P in the cytosol. phosphomannomutase (EC 5.4.2.8), no gene assigned.
- H2O_H2O + L-Carnosine_C9H14N4O3 → L-Histidine_C6H9N3O2 + beta-Alanine_C3H7NO2 in the cytosol. Nalpha-(beta-alanyl)-L-histidine hydrolase IR (EC 3.4.13.3), no gene assigned.
- L-Histidine_C6H9N3O2 → Urocanate_C6H5N2O2 + Ammonium_H4N in the cytosol. histidase (EC 4.3.1.3), no gene assigned.
- Urocanate_C6H5N2O2 + H2O_H2O → 4-Imidazolone-5-propanoate in the cytosol. urocanase (EC 4.2.1.49), no gene assigned.
- Se-Adenosylselenohomocysteine_C14H20N6O5Se + H2O_H2O → Selenohomocysteine_C4H9NO2Se + Adenosine_C10H13N5O4 in the cytosol. ISO_232 (EC 3.3.1.1), no gene assigned.
- Thiamin triphosphate_C12H16N4O10P3S + H2O_H2O → Phosphate_HO4P + Thiamine diphosphate_C12H16N4O7P2S + H+_H in the cytosol. thiamine-triphosphatase (EC 3.6.1.28), no gene assigned.
- Xanthosine 5'-phosphate_C10H11N4O9P + L-Glutamine_C5H10N2O3 + ATP_C10H12N5O13P3 + H2O_H2O → GMP_C10H12N5O8P + L-Glutamate_C5H8NO4 + AMP_C10H12N5O7P + 2 H+_H + Diphosphate_HO7P2 in the cytosol. GMP synthase (EC 6.3.5.2), no gene assigned.
- cAMP_C10H11N5O6P + H2O_H2O → AMP_C10H12N5O7P + H+_H in the cytosol. _3',5'-cyclic-nucleotide phosphodiesterase (EC 3.1.4.17), no gene assigned.
- 4 Porphobilinogen_C10H13N2O4 + H2O_H2O → 4 Ammonium_H4N + Hydroxymethylbilane_C40H38N4O17 in the cytosol. hydroxymethylbilane synthase (EC 4.3.1.8), no gene assigned.
- Hydroxymethylbilane_C40H38N4O17 → Uroporphyrinogen III_C40H36N4O16 + H2O_H2O in the cytosol. uroporphyrinogen-III synthase (EC 4.2.1.75), no gene assigned.
- dUDP_C9H11N2O11P2 + H2O_H2O → Phosphate_HO4P + dUMP_C9H11N2O8P + H+_H in the cytosol. ISO_786 (EC 2.7.4.9, 3.6.1.6), no gene assigned.
- cAMP_C10H11N5O6P + 3',5'-Cyclic GMP_C10H11N5O7P + 2 H2O_H2O → GMP_C10H12N5O8P + AMP_C10H12N5O7P + 2 H+_H in the cytosol. ISO_377 (EC 3.1.4.17), no gene assigned.
- Pyridoxine 5'-phosphate_C8H10NO6P + Pyridoxamine 5'-phosphate_C8H12N2O5P + 3 H2O_H2O + Pyridoxal 5'-phosphate_C8H8NO6P → Pyridoxine_C8H11NO3 + Pyridoxal_C8H9NO3 + 3 Phosphate_HO4P + Pyridoxamine_C8H13N2O2 in the cytosol. ISO_201, no gene assigned.
- Pyridoxine_C8H11NO3 + Pyridoxal_C8H9NO3 + 3 ATP_C10H12N5O13P3 + Pyridoxamine_C8H13N2O2 → Pyridoxine 5'-phosphate_C8H10NO6P + 3 ADP_C10H12N5O10P2 + Pyridoxamine 5'-phosphate_C8H12N2O5P + Pyridoxal 5'-phosphate_C8H8NO6P + 3 H+_H in the cytosol. ISO_709 (EC 2.7.1.35), no gene assigned.
- Pyridoxine 5'-phosphate_C8H10NO6P + 2 Selenocysteine_C3H7NO2Se + Dithiothreitol_C4H10O2S2 → Oxidized dithiothreitol_C4H8O2S2 + 2 Selenide_HSe + 2 L-Alanine_C3H7NO2 + Pyridoxal 5'-phosphate_C8H8NO6P + 2 H+_H in the cytosol. ISO_518 (EC 4.4.1.16), no gene assigned.
- L-Alanine_C3H7NO2 ⇌ D-Alanine_C3H7NO2 in the cytosol. alanine racemase (EC 5.1.1.1), no gene assigned.
- 3-Hydroxypropionyl-CoA + H2O_H2O → Coenzyme A_C21H32N7O16P3S + 3-Hydroxypropanoate + H+_H in the cytosol. _3-hydroxyisobutyryl-Coenzyme A hydrolase (EC 3.1.2.4), no gene assigned.
- 2,3-Disphospho-D-glycerate + H2O_H2O → Phosphate_HO4P + 3-Phospho-D-glycerate in the cytosol. ISO_750 (EC 5.4.2.1, 3.1.3.13), no gene assigned.
- FMN_C17H19N4O9P + H2O_H2O → Riboflavin_C17H20N4O6 + Phosphate_HO4P in the cytosol. acid phosphatase (FMN) (EC 3.1.3.2), no gene assigned.
- Riboflavin_C17H20N4O6 + ATP_C10H12N5O13P3 → ADP_C10H12N5O10P2 + FMN_C17H19N4O9P + H+_H in the cytosol. riboflavin kinase (EC 2.7.1.26), no gene assigned.
- Dihydroxyacetone phosphate_C3H5O6P + H2O_H2O → Phosphate_HO4P + Dihydroxyacetone_C3H6O3 in the cytosol. alkaline phosphatase (EC 3.1.3.1), no gene assigned.
- O-Phospho-L-serine_C3H6NO6P + H2O_H2O → L-Serine_C3H7NO3 + Phosphate_HO4P in the cytosol. phosphoserine phosphatase (L-serine) (EC 3.1.3.3), no gene assigned.
- L-Serine_C3H7NO3 + L-Threonine_C4H9NO3 → 2-Aminoacrylate + 2-Oxobutanoate + Ammonium_H4N + H2O_H2O in the cytosol. ISO_542 (EC 4.3.1.19), no gene assigned.
- XTP_C10H11N4O15P3 + dITP_C10H11N4O13P3 + 3 H2O_H2O + ITP_C10H11N4O14P3 → Xanthosine 5'-phosphate_C10H11N4O9P + dIMP_C10H11N4O7P + IMP_C10H11N4O8P + 3 H+_H + 3 Diphosphate_HO7P2 in the cytosol. ISO_472 (EC 3.6.1.19), no gene assigned.
- chitin_C24H41N3O16 + 2 H2O_H2O → 3 N-Acetyl-D-glucosamine_C8H15NO6 in the cytosol. chitinase (EC 3.2.1.14), no gene assigned.
- Maltose_C12H22O11 + Maltotriose_C18H32O16 + 2 H2O_H2O → Maltose_C12H22O11 + 3 D-Glucose_C6H12O6 in the cytosol. ISO_942 (EC 3.2.1.20), no gene assigned.
- fatty acid retinol_C20H29OFULLR2CO + H2O_H2O → Retinol_C20H30O + R total 2 position_CO2FULLR2 + H+_H in the cytosol. retinyl ester hydrolase, no gene assigned.
- Phosphatidylcholine (homo sapiens)_C8H18NO4PFULLRCO2FULLR2CO2 + Retinol_C20H30O → fatty acid retinol_C20H29OFULLR2CO + lysophosphatidylcholine (homo sapiens)_C8H19NO5PFULLRCO2 in the cytosol. Lecithin retinol acyltransferase, no gene assigned.
- H2O_H2O + lysophosphatidylcholine (homo sapiens)_C8H19NO5PFULLRCO2 → R total_CO2FULLR + sn-Glycero-3-phosphocholine_C8H20NO6P + H+_H in the cytosol. lysophospholipase, no gene assigned.
- phosphatidic acid (homo sapiens)_C3H5O4PFULLRCO2FULLR2CO2 + H2O_H2O → diacylglycerol (homo sapiens)_C3H6OFULLRCO2FULLR2CO2 + Phosphate_HO4P in the cytosol. phosphatidic acid phosphatase (EC 3.1.3.4), no gene assigned.
- 4-Fumarylacetoacetate + H2O_H2O → Fumarate_C4H2O4 + Acetoacetate_C4H5O3 + H+_H in the cytosol. fumarylacetoacetase (EC 3.7.1.2), no gene assigned.
- Pantetheine_C11H22N2O4S + H2O_H2O → (R)-Pantothenate_C9H16NO5 + Cysteamine_C2H8NS in the cytosol. Hydrolase Class ( RXN R02973), no gene assigned.
- (R)-Pantothenate_C9H16NO5 + ATP_C10H12N5O13P3 → ADP_C10H12N5O10P2 + D-4'-Phosphopantothenate_C9H15NO8P + H+_H in the cytosol. pantothenate kinase (EC 2.7.1.33), no gene assigned.
- ATP_C10H12N5O13P3 + 5-Oxoproline + 2 H2O_H2O → Phosphate_HO4P + L-Glutamate_C5H8NO4 + ADP_C10H12N5O10P2 + H+_H in the cytosol. _5-Oxoproline amidohydrolase (ATP-hydrolysing) (ir) (EC 3.5.2.9), no gene assigned.
- H2O_H2O + 2-Phosphoglycolate → Glycolate_C2H3O3 + Phosphate_HO4P in the cytosol. Phosphoglycolate phosphatase (EC 3.1.3.18), no gene assigned.
- H2O_H2O + cis-beta-D-Glucosyl-2-hydroxycinnamate_C15H18O8 → cis-2-Hydroxy cinnamate_C9H7O3 + D-Glucose_C6H12O6 + H+_H in the cytosol. beta-D-Glucosyl-2-coumarinate glucohydrolase (EC 3.2.1.21), no gene assigned.
- Nicotinamide adenine dinucleotide_C21H26N7O14P2 + Glyoxylate_C2H1O3 + H2O_H2O → Oxalate_C2O4 + 2 H+_H + Nicotinamide adenine dinucleotide - reduced_C21H27N7O14P2 in the cytosol. ISO_654 (EC 1.2.3.5, 1.1.1.27), no gene assigned.
- cAMP_C10H11N5O6P + O-Phospho-L-serine_C3H6NO6P + 2 H2O_H2O → L-Serine_C3H7NO3 + Phosphate_HO4P + AMP_C10H12N5O7P + H+_H in the cytosol. ISO_883 (EC 3.1.3.3, 3.1.4.17), no gene assigned.
- L-Serine_C3H7NO3 + phosphatidylethanolamine (homo sapiens)_C5H12NO4PFULLRCO2FULLR2CO2 ⇌ Ethanolamine_C2H8NO + phosphatidylserine (homo sapiens)_C6H11NO6PFULLRCO2FULLR2CO2 in the cytosol. Phosphatidylserine synthase homo sapiens (EC 2.7.8.8), no gene assigned.
- Ethanolamine_C2H8NO + ATP_C10H12N5O13P3 → Ethanolamine phosphate_C2H7NO4P + ADP_C10H12N5O10P2 + H+_H in the cytosol. Ethanolamine kinase (EC 2.7.1.82), no gene assigned.
- Phosphatidylcholine (homo sapiens)_C8H18NO4PFULLRCO2FULLR2CO2 + H2O_H2O → Choline_C5H14NO + phosphatidic acid (homo sapiens)_C3H5O4PFULLRCO2FULLR2CO2 + H+_H in the cytosol. choline phosphatase (EC 3.1.4.4), no gene assigned.
- ATP_C10H12N5O13P3 + Choline_C5H14NO → Choline phosphate_C5H13NO4P + ADP_C10H12N5O10P2 + H+_H in the cytosol. Choline kinase (EC 2.7.1.32), no gene assigned.
- 5,6-dihydrouracil + H2O_H2O → N-Carbamoyl-beta-alanine_C4H7N2O3 + H+_H in the cytosol. dihydropyrimidinase (5,6-dihydrouracil) (EC 3.5.2.2), no gene assigned.
- H2O_H2O + N-Acetyl-L-aspartate_C6H7NO5 → Acetate_C2H3O2 + L-Aspartate_C4H6NO4 in the cytosol. N-Acetyl-L-aspartate amidohydrolase (EC 3.5.1.15), no gene assigned.
- 2 2-Oxoglutarate + 3-Hydroxy-L-kynurenine + L-Kynurenine_C10H12N2O3 → 4-(2-Aminophenyl)-2,4-dioxobutanoate + 2 L-Glutamate_C5H8NO4 + 4-(2-Amino-3-hydroxyphenyl)-2,4-dioxobutanoate in the cytosol. ISO_800 (EC 2.6.1.7), no gene assigned.
- 3 2-Oxoglutarate + 3-Hydroxy-L-kynurenine + L-2-Aminoadipate_C6H10NO4 + L-Kynurenine_C10H12N2O3 → 4-(2-Aminophenyl)-2,4-dioxobutanoate + 2-Oxoadipate + 3 L-Glutamate_C5H8NO4 + 4-(2-Amino-3-hydroxyphenyl)-2,4-dioxobutanoate in the cytosol. ISO_314 (EC 2.6.1.39, 2.6.1.7), no gene assigned.
- Nicotinamide adenine dinucleotide_C21H26N7O14P2 + D-Sorbitol_C6H14O6 → D-Fructose_C6H12O6 + H+_H + Nicotinamide adenine dinucleotide - reduced_C21H27N7O14P2 in the cytosol. D-sorbitol dehydrogenase (D-fructose producing) (EC 1.1.1.14), no gene assigned.
- Oxaloacetate_C4H2O5 + GTP_C10H12N5O14P3 → GDP_C10H12N5O11P2 + Phosphoenolpyruvate_C3H2O6P + CO2_CO2 in the cytosol. Phosphoenolpyruvate carboxykinase (GTP) (EC 4.1.1.32), no gene assigned.
- ATP_C10H12N5O13P3 → cAMP_C10H11N5O6P + Diphosphate_HO7P2 in the cytosol. adenylate cyclase (EC 4.6.1.1), no gene assigned.
- ceramide (homo sapiens)_C18H36NO2FULLRCO + ATP_C10H12N5O13P3 → ADP_C10H12N5O10P2 + Ceramide 1-phosphate_C18H35NO5PFULLRCO + H+_H in the cytosol. Ceramide kinase (EC 2.7.1.138), no gene assigned.
- ATP_C10H12N5O13P3 + Thiamin_C12H17N4OS → Thiamine diphosphate_C12H16N4O7P2S + AMP_C10H12N5O7P + H+_H in the cytosol. thiamine diphosphokinase (EC 2.7.6.2), no gene assigned.
- D-Xylulose_C5H10O5 + ATP_C10H12N5O13P3 → D-Xylulose 5-phosphate_C5H9O8P + ADP_C10H12N5O10P2 + H+_H in the cytosol. xylulokinase (EC 2.7.1.17), no gene assigned.
- Dephospho-CoA_C21H33N7O13P2S + ATP_C10H12N5O13P3 → Coenzyme A_C21H32N7O16P3S + ADP_C10H12N5O10P2 + H+_H in the cytosol. ISO_99 (EC 2.7.1.24, 2.7.7.3), no gene assigned.
- ATP_C10H12N5O13P3 + L-Fucose_C6H12O5 → L-Fucose 1-phosphate_C6H11O8P + ADP_C10H12N5O10P2 + H+_H in the cytosol. Fucokinase (EC 2.7.1.52), no gene assigned.
- ATP_C10H12N5O13P3 + 5-Formyltetrahydrofolate → Phosphate_HO4P + 5,10-Methenyltetrahydrofolate + ADP_C10H12N5O10P2 in the cytosol. _5-formethyltetrahydrofolate cyclo-ligase (EC 6.3.3.2), no gene assigned.
- ATP_C10H12N5O13P3 + 2-(Formamido)-N1-(5-phospho-D-ribosyl)acetamidine → Phosphate_HO4P + ADP_C10H12N5O10P2 + 5-amino-1-(5-phospho-D-ribosyl)imidazole + 2 H+_H in the cytosol. ISO_701 (EC 2.1.2.2, 6.3.3.1, 6.3.4.13), no gene assigned.
- ATP_C10H12N5O13P3 + D-Galactose_C6H12O6 → alpha-D-Galactose 1-phosphate_C6H11O9P + ADP_C10H12N5O10P2 + H+_H in the cytosol. galactokinase (EC 2.7.1.6), no gene assigned.
- Nicotinamide adenine dinucleotide_C21H26N7O14P2 + ATP_C10H12N5O13P3 → ADP_C10H12N5O10P2 + Nicotinamide adenine dinucleotide phosphate_C21H25N7O17P3 + H+_H in the cytosol. NAD kinase (EC 2.7.1.23), no gene assigned.
- ATP_C10H12N5O13P3 + N-Ribosylnicotinamide_C11H15N2O5 → NMN_C11H14N2O8P + ADP_C10H12N5O10P2 + H+_H in the cytosol. ribosylnicotinamide kinase (EC 2.7.1.22), no gene assigned.
- 5-Hydroperoxy-6-trans-8,11,14-cis-eicosatetraenoate + arachidonic acid_C20H31O2 + ATP_C10H12N5O13P3 + O2_O2 → 5-Hydroperoxy-6-trans-8,11,14-cis-eicosatetraenoate + cAMP_C10H11N5O6P + H2O_H2O + Leukotriene A4_C20H29O3 + Diphosphate_HO7P2 in the cytosol. ISO_729 (EC 4.6.1.1, 1.13.11.34), no gene assigned.
- Bicarbonate_CHO3 + ATP_C10H12N5O13P3 + Acetyl-CoA_C23H34N7O17P3S → Phosphate_HO4P + Malonyl-CoA_C24H33N7O19P3S + ADP_C10H12N5O10P2 + H+_H in the cytosol. acetyl-CoA carboxylase (EC 6.4.1.2), no gene assigned.
- D-Ribose_C5H10O5 + 2 ATP_C10H12N5O13P3 + Deoxyribose_C5H10O4 → alpha-D-Ribose 5-phosphate_C5H9O8P + 2 ADP_C10H12N5O10P2 + 2-Deoxy-D-ribose 5-phosphate_C5H9O7P + 2 H+_H in the cytosol. ISO_802 (EC 2.7.1.15), no gene assigned.
- Glycine_C2H5NO2 + S-Adenosyl-L-methionine_C15H23N6O5S → S-Adenosyl-L-homocysteine_C14H20N6O5S + Sarcosine_C3H7NO2 + H+_H in the cytosol. glycine N-methyltransferase (EC 2.1.1.20), no gene assigned.
- ceramide (homo sapiens)_C18H36NO2FULLRCO + Phosphatidylcholine (homo sapiens)_C8H18NO4PFULLRCO2FULLR2CO2 → diacylglycerol (homo sapiens)_C3H6OFULLRCO2FULLR2CO2 + sphingomyelin (homo sapiens)_C23H48N2O5PFULLRCO in the cytosol. Sphingomyelin synthase (homo sapiens), no gene assigned.
- monoacylglycerol 2 (homo sapiens)_C3H7O2FULLR2CO2 + R total Coenzyme A_CO2FULLRC21H31N7O15P3S → Coenzyme A_C21H32N7O16P3S + diacylglycerol (homo sapiens)_C3H6OFULLRCO2FULLR2CO2 in the cytosol. monoacylglycerol acyltransferase, no gene assigned.
- Estrone_C18H22O2 + 5 3'-Phosphoadenylyl sulfate_C10H11N5O13P2S + Tyramine_C8H12NO + 4-Nitrophenol + Triiodothyronine_C15H12I3NO4 + Dopamine_C8H12NO2 → Estrone 3-sulfate_C18H21O5S + 5 Adenosine 3',5'-bisphosphate_C10H11N5O10P2 + Dopamine 3-O-sulfate_C8H11NO5S + 4-Nitrophenyl sulfate_C6H4NO6S + Tyramine O-sulfate_C8H11NO4S + Triiodothyronine sulfate_C15H11I3NO7S + 5 H+_H in the cytosol. ISO_906 (EC 2.8.2.4, 2.8.2.1), no gene assigned.
- Melatonin_C13H16N2O2 + Serotonin_C10H13N2O + 5-Hydroxy-L-tryptophan + 3 O2_O2 → Formyl-5-hydroxykynurenamine_C10H13N2O3 + 5-Hydroxy-N-formylkynurenine + Formyl-N-acetyl-5-methoxykynurenamine_C13H16N2O4 in the cytosol. ISO_736 (EC 1.13.11.42), no gene assigned.
- S-Adenosyl-L-methionine_C15H23N6O5S + Serotonin_C10H13N2O → S-Adenosyl-L-homocysteine_C14H20N6O5S + N-Methylserotonin_C11H15N2O + H+_H in the cytosol. S-Adenosyl-L-methionine:amine N-methyltransferase (srtn) (EC 2.1.1.49), no gene assigned.
- L-Dopachrome_C9H6NO4 ⇌ 5,6-Dihydroxyindole-2-carboxylate in the cytosol. Dopachrome tautomerase (EC 5.3.3.12), no gene assigned.
- 5,6-Dihydroxyindole-2-carboxylate → Melanin_C9H6NO4 in the cytosol. Tyrosinase, no gene assigned.
- Tetrahydrobiopterin-4a-carbinolamine_C9H15N5O4 → 6,7-Dihydrobiopterin + H2O_H2O in the cytosol. Tetrahydrobiopterin-4a-carbinolamine dehydratase (EC 4.2.1.96), no gene assigned.
- Tetrahydrobiopterin_C9H15N5O3 + L-Tryptophan_C11H12N2O2 + O2_O2 → Tetrahydrobiopterin-4a-carbinolamine_C9H15N5O4 + 5-Hydroxy-L-tryptophan in the cytosol. L-Tryptophan,tetrahydrobiopterin:oxygen oxidoreductase (5-hydroxylating) (EC 1.14.16.4), no gene assigned.
- Tetrahydrobiopterin_C9H15N5O3 + L-Phenylalanine_C9H11NO2 + O2_O2 → Tetrahydrobiopterin-4a-carbinolamine_C9H15N5O4 + L-Tyrosine_C9H11NO3 in the cytosol. L-Phenylalanine,tetrahydrobiopterin:oxygen oxidoreductase (4-hydroxylating) (EC 1.14.16.1), no gene assigned.
- S-Adenosyl-L-methionine_C15H23N6O5S + Nicotinamide_C6H6N2O → S-Adenosyl-L-homocysteine_C14H20N6O5S + 1-Methylnicotinamide in the cytosol. Nicotinamide N-methyltransferase (EC 2.1.1.1), no gene assigned.
- Dolichol phosphate, human liver homolog_C1080H1758O40P10 + Dolichol phosphate, human uterine homolog_C1025H1670O40P10 + 2 UDP-N-acetyl-D-glucosamine_C17H25N3O17P2 → N-Acetyl-D-glucosaminyldiphosphodolichol, human uterine homolog_C1105H1810N10O120P20 + 2 UMP_C9H11N2O9P + N-Acetyl-D-glucosaminyldiphosphodolichol, human liver homolog_C1160H1898N10O120P20 in the cytosol. ISO_811 (EC 2.7.8.15), no gene assigned.
- phosphatidylglycerol (homo sapiens)_C6H12O6PFULLRCO2FULLR2CO2 + CDP diacylglycerol (homo sapiens)_C12H17N3O11P2FULLRCO2FULLR2CO2 → CMP_C9H12N3O8P + cardiolipin (homo sapiens)_C9H16O9P2FULLRCO2FULLR2CO2FULLRCO2FULLR2CO2 + H+_H in the cytosol. cardiolipin synthase (homo sapiens), no gene assigned.
- Acetyl-CoA_C23H34N7O17P3S + Putrescine_C4H14N2 → Coenzyme A_C21H32N7O16P3S + H+_H + N-Acetylputrescine_C6H15N2O in the cytosol. Putrescine acetyltransferase (EC 2.3.1.57), no gene assigned.
- 2 GDP-D-mannose_C16H23N5O16P2 + beta-D-Mannosyldiacetylchitobiosyldiphosphodolichol, human liver homolog_C1300H2128N20O220P20 + beta-D-Mannosyldiacetylchitobiosyldiphosphodolichol, human uterine homolog_C1245H2040N20O220P20 → 2 GDP_C10H12N5O11P2 + alpha-D-mannosyl-beta-D-mannosyl-diacylchitobiosyldiphosphodolichol, human liver homolog_C1360H2228N20O270P20 + 2 H+_H + alpha-D-mannosyl-beta-D-mannosyl-diacylchitobiosyldiphosphodolichol, human uterine homolog_C1305H2140N20O270P20 in the cytosol. ISO_423 (EC 2.4.1.132), no gene assigned.
- GTP_C10H12N5O14P3 → 3',5'-Cyclic GMP_C10H11N5O7P + Diphosphate_HO7P2 in the cytosol. guanylate cyclase (EC 4.6.1.2), no gene assigned.
- 2-Oxoglutarate + N6,N6,N6-Trimethyl-L-lysine_C9H20N2O2 + O2_O2 → Succinate_C4H4O4 + CO2_CO2 + 3-Hydroxy-N6,N6,N6-trimethyl-L-lysine in the cytosol. trimethyllysine dioxygenase (EC 1.14.11.8), no gene assigned.
- Procollagen L-lysine_C7H14N3O2R2 + 2-Oxoglutarate + O2_O2 → Procollagen 5-hydroxy-L-lysine_C6H14N2O3 + Succinate_C4H4O4 + CO2_CO2 in the cytosol. Procollagen-lysine 1, 2-oxoglutarate 5-dioxygenase (EC 1.14.11.4), no gene assigned.
- Spermidine_C7H22N3 + S-Adenosylmethioninamine_C14H24N6O3S → 5-Methylthioadenosine + Spermine_C10H30N4 + H+_H in the cytosol. spermine synthase (EC 2.5.1.22), no gene assigned.
- L-sulfolactate_C3H4O6S + 2 Nicotinamide adenine dinucleotide_C21H26N7O14P2 + L-Malate_C4H4O5 ⇌ 3-Sulfopyruvate + Oxaloacetate_C4H2O5 + 2 H+_H + 2 Nicotinamide adenine dinucleotide - reduced_C21H27N7O14P2 in the mitochondria. ISO_378 (EC 1.1.1.272, 1.1.1.37), no gene assigned.
- Nicotinamide adenine dinucleotide phosphate - reduced_C21H26N7O17P3 + H+_H + Oxidized thioredoxin_X → Reduced thioredoxin_XH2 + Nicotinamide adenine dinucleotide phosphate_C21H25N7O17P3 in the mitochondria. thioredoxin reductase (NADPH) (EC 1.8.1.9), no gene assigned.
- 2 Superoxide anion_O2 + 2 H+_H → Hydrogen peroxide_H2O2 + O2_O2 in the mitochondria. superoxide dismutase (EC 1.15.1.1), no gene assigned.
- Hydrogen peroxide_H2O2 + 2 Reduced glutathione_C10H16N3O6S ⇌ 2 H2O_H2O + Oxidized glutathione_C20H30N6O12S2 in the mitochondria. glutathione peroxidase, mitochondria (EC 1.11.1.9), no gene assigned.
- H2O_H2O + ADPribose_C15H21N5O14P2 → AMP_C10H12N5O7P + alpha-D-Ribose 5-phosphate_C5H9O8P + 2 H+_H in the mitochondria. ADPribose diphosphatase (mitochondrial) (EC 3.6.1.13), no gene assigned.
- GTP_C10H12N5O14P3 + AMP_C10H12N5O7P ⇌ ADP_C10H12N5O10P2 + GDP_C10H12N5O11P2 in the mitochondria. adentylate kinase (GTP), no gene assigned.
- 2 Mesaconate_C5H4O4 + 6 Coenzyme A_C21H32N7O16P3S + 3 ATP_C10H12N5O13P3 + 3 GTP_C10H12N5O14P3 + 2 Itaconate_C5H4O4 + 2 Succinate_C4H4O4 ⇌ 2 Itaconyl-CoA_C26H35N7O19P3S + 2 Succinyl-CoA_C25H35N7O19P3S + 2 Mesaconyl-CoA_C26H35N7O19P3S + 6 Phosphate_HO4P + 3 ADP_C10H12N5O10P2 + 3 GDP_C10H12N5O11P2 in the mitochondria. ISO_742 (EC 6.2.1.4, 6.2.1.5), no gene assigned.
- Bicarbonate_CHO3 + 3-Methylbut-2-enoyl-CoA + ATP_C10H12N5O13P3 ⇌ Phosphate_HO4P + ADP_C10H12N5O10P2 + 3-Methylglutaconyl-CoA + H+_H in the mitochondria. methylcrotonoyl-CoA carboxylase, mitochondrial (EC 6.4.1.4), no gene assigned.
- dUDP_C9H11N2O11P2 + dTDP_C10H13N2O11P2 + IDP_C10H11N4O11P2 + CDP_C9H12N3O11P2 + GDP_C10H12N5O11P2 + UDP_C9H11N2O12P2 + dIDP_C10H11N4O10P2 + dGDP_C10H12N5O10P2 + 10 ATP_C10H12N5O13P3 + dCDP_C9H12N3O10P2 + dADP_C10H12N5O9P2 ⇌ dCTP_C9H12N3O13P3 + GTP_C10H12N5O14P3 + dTTP_C10H13N2O14P3 + CTP_C9H12N3O14P3 + dATP_C10H12N5O12P3 + 10 ADP_C10H12N5O10P2 + UTP_C9H11N2O15P3 + ITP_C10H11N4O14P3 + dITP_C10H11N4O13P3 + dGTP_C10H12N5O13P3 + dUTP_C9H11N2O14P3 in the mitochondria. ISO_251 (EC 2.7.4.6), no gene assigned.
- Creatine_C4H9N3O2 + ATP_C10H12N5O13P3 ⇌ ADP_C10H12N5O10P2 + Phosphocreatine_C4H9N3O5P in the mitochondria. ATP Creatine kinase (EC 2.7.3.2), no gene assigned.
- Mesaconate_C5H4O4 + Succinate_C4H4O4 + 3 Coenzyme A_C21H32N7O16P3S + 3 ATP_C10H12N5O13P3 + Itaconate_C5H4O4 ⇌ Itaconyl-CoA_C26H35N7O19P3S + Succinyl-CoA_C25H35N7O19P3S + Mesaconyl-CoA_C26H35N7O19P3S + 3 Phosphate_HO4P + 3 ADP_C10H12N5O10P2 in the mitochondria. ISO_553 (EC 6.2.1.5), no gene assigned.
- 5,10-Methenyltetrahydrofolate + H2O_H2O + Formate_CH1O2 + ATP_C10H12N5O13P3 + 5,6,7,8-Tetrahydrofolate + 5,10-Methylenetetrahydrofolate + Nicotinamide adenine dinucleotide phosphate_C21H25N7O17P3 ⇌ 5,10-Methenyltetrahydrofolate + Phosphate_HO4P + ADP_C10H12N5O10P2 + 2 10-Formyltetrahydrofolate + Nicotinamide adenine dinucleotide phosphate - reduced_C21H26N7O17P3 + H+_H in the mitochondria. ISO_433 (EC 1.5.1.5, 3.5.4.9, 6.3.4.3), no gene assigned.
- 5,10-Methenyltetrahydrofolate + H2O_H2O + 2 5,10-Methylenetetrahydrofolate + Nicotinamide adenine dinucleotide_C21H26N7O14P2 + Nicotinamide adenine dinucleotide phosphate_C21H25N7O17P3 ⇌ 2 5,10-Methenyltetrahydrofolate + 10-Formyltetrahydrofolate + Nicotinamide adenine dinucleotide phosphate - reduced_C21H26N7O17P3 + H+_H + Nicotinamide adenine dinucleotide - reduced_C21H27N7O14P2 in the mitochondria. ISO_88 (EC 1.5.1.5, 3.5.4.9), no gene assigned.
- Succinyl-CoA_C25H35N7O19P3S + Glycine_C2H5NO2 + H+_H → 5-Amino-4-oxopentanoate + Coenzyme A_C21H32N7O16P3S + CO2_CO2 in the mitochondria. _5-aminolevulinate synthase (EC 2.3.1.37), no gene assigned.
- H2O_H2O + CO2_CO2 ⇌ carbonic acid_H2CO3 in the mitochondria. carboxylic acid dissociation (EC 4.2.1.1), no gene assigned.
- Isocitrate_C6H5O7 + Nicotinamide adenine dinucleotide phosphate_C21H25N7O17P3 ⇌ CO2_CO2 + 2-Oxoglutarate + Nicotinamide adenine dinucleotide phosphate - reduced_C21H26N7O17P3 in the mitochondria. Isocitrate dehydrogenase (NADP+) (EC 1.1.1.42), no gene assigned.
- 2-Oxoadipate + 3 Coenzyme A_C21H32N7O16P3S + 2-Oxoglutarate + Pyruvate_C3H3O3 + 3 Nicotinamide adenine dinucleotide_C21H26N7O14P2 → Acetyl-CoA_C23H34N7O17P3S + Succinyl-CoA_C25H35N7O19P3S + 3 CO2_CO2 + Glutaryl-CoA_C26H37N7O19P3S + 3 Nicotinamide adenine dinucleotide - reduced_C21H27N7O14P2 in the mitochondria. ISO_325 (EC 1.2.4.2, 1.2.4.1), no gene assigned.
- Acetyl-CoA_C23H34N7O17P3S + L-Glutamate_C5H8NO4 → N-Acetyl-L-glutamate_C7H9NO5 + Coenzyme A_C21H32N7O16P3S + H+_H in the mitochondria. N-acteylglutamate synthase, mitochondrial (EC 2.3.1.1), no gene assigned.
- Propionate (n-C3:0)_C3H5O2 + Acetate_C2H3O2 + 2 Coenzyme A_C21H32N7O16P3S + 2 ATP_C10H12N5O13P3 → Acetyl-CoA_C23H34N7O17P3S + Propanoyl-CoA_C24H36N7O17P3S + 2 AMP_C10H12N5O7P + 2 Diphosphate_HO7P2 in the mitochondria. ISO_675 (EC 6.2.1.17, 6.2.1.1), no gene assigned.
- H2O_H2O + Acetoacetyl-CoA_C25H36N7O18P3S + Acetyl-CoA_C23H34N7O17P3S → Coenzyme A_C21H32N7O16P3S + Hydroxymethylglutaryl-CoA_C27H39N7O20P3S + H+_H in the mitochondria. Hydroxymethylglutaryl CoA synthase (ir) (EC 4.1.3.5), no gene assigned.
- Malonyl-CoA_C24H33N7O19P3S + acyl carrier protein_C11H21N2O7PRS ⇌ Coenzyme A_C21H32N7O16P3S + Malonyl-[acyl-carrier protein]_C14H22N2O10PRS in the mitochondria. Malonyl-CoA-ACP transacylase, mitochondrial (EC 2.3.1.39), no gene assigned.
- 3-Methyl-2-oxobutanoate + 3 Coenzyme A_C21H32N7O16P3S + 4-Methyl-2-oxopentanoate + (S)-3-Methyl-2-oxopentanoate_C6H9O3 + 3 Nicotinamide adenine dinucleotide_C21H26N7O14P2 → Isobutyryl-CoA_C25H38N7O17P3S + Isovaleryl-CoA_C26H40N7O17P3S + 2-Methylbutanoyl-CoA + 3 CO2_CO2 + 3 Nicotinamide adenine dinucleotide - reduced_C21H27N7O14P2 in the mitochondria. ISO_153 (EC 1.2.1.25), no gene assigned.
- 2-Methylbutanoyl-CoA + Butanoyl-CoA_C25H38N7O17P3S + Propanoyl-CoA_C24H36N7O17P3S + 3 Flavin adenine dinucleotide oxidized_C27H31N9O15P2 → 3 Flavin adenine dinucleotide reduced_C27H33N9O15P2 + trans-2-Methylbut-2-enoyl-CoA_C26H38N7O17P3S + Propenoyl-CoA_C24H34N7O17P3S + Crotonoyl-CoA_C25H36N7O17P3S in the mitochondria. ISO_903 (EC 1.3.99.12, 1.3.99.3, 1.3.99.2), no gene assigned.
- H2O_H2O + Crotonoyl-CoA_C25H36N7O17P3S ⇌ (R)-3-Hydroxybutanoyl-CoA_C25H38N7O18P3S in the mitochondria. _3-hydroxybutyryl-CoA dehydratase, mitochondrial (EC 4.2.1.55), no gene assigned.
- H2O_H2O + Propenoyl-CoA_C24H34N7O17P3S → 3-Hydroxypropionyl-CoA in the mitochondria. ISO_305 (EC 2.3.1.9, 1.1.1.35, 4.2.1.17), no gene assigned.
- H2O_H2O + Propenoyl-CoA_C24H34N7O17P3S → 3-Hydroxypropionyl-CoA in the mitochondria. ISO_478 (EC 4.2.1.17), no gene assigned.
- Stearoyl-CoA (n-C18:0CoA)_C39H66N7O17P3S + C20:4-CoA_C41H62N7O17P3S + trans-Octadec-2-enoyl-CoA_C39H64N7O17P3S + 2 Palmitoyl-CoA (n-C16:0CoA)_C37H62N7O17P3S + dihomo-gamma-linolenyl coenzyme A_C41H64N7O17P3S + Hexadecenoyl-CoA (n-C16:1CoA)_C37H60N7O17P3S + 111 H2O_H2O + stearidonyl coenzyme A_C39H58N7O17P3S + eicosatetranoyl coenzyme A_C41H62N7O17P3S + arachidyl coenzyme A_C41H70N7O17P3S + 2-Methylbutanoyl-CoA + adrenyl coenzyme A_C43H66N7O17P3S + Octanoyl-CoA (n-C8:0CoA)_C29H46N7O17P3S + 2 cervonyl coenzyme A_C43H62N7O17P3S + alpha-Linolenoyl-CoA_C39H60N7O17P3S + Octadecenoyl-CoA (n-C18:1CoA)_C39H64N7O17P3S + 4,8 dimethylnonanoyl-CoA_C32H54N7O17P3S + Butanoyl-CoA_C25H38N7O17P3S + trans-Hexadec-2-enoyl-CoA_C37H60N7O17P3S + linoelaidyl coenzyme A_C39H62N7O17P3S + timnodonyl coenzyme A_C41H60N7O17P3S + pentadecanoyl Coenzyme A_C36H60N7O17P3S + vaccenyl coenzyme A_C39H64N7O17P3S + linoleic coenzyme A_C39H62N7O17P3S + Propanoyl-CoA_C24H36N7O17P3S + heptadecanoyl coa_C38H64N7O17P3S + 111 Coenzyme A_C21H32N7O16P3S + Isobutyryl-CoA_C25H38N7O17P3S + Tetradecanoyl-CoA (n-C14:0CoA)_C35H58N7O17P3S + 2 docosa-4,7,10,13,16-pentaenoyl coenzyme A_C43H64N7O17P3S + gamma-linolenoyl-CoA_C39H60N7O17P3S + 78 Flavin adenine dinucleotide oxidized_C27H31N9O15P2 + 111 Nicotinamide adenine dinucleotide_C21H26N7O14P2 + 3 O2_O2 → Stearoyl-CoA (n-C18:0CoA)_C39H66N7O17P3S + C20:4-CoA_C41H62N7O17P3S + Palmitoyl-CoA (n-C16:0CoA)_C37H62N7O17P3S + 78 Flavin adenine dinucleotide reduced_C27H33N9O15P2 + trans-2-Methylbut-2-enoyl-CoA_C26H38N7O17P3S + 2 stearidonyl coenzyme A_C39H58N7O17P3S + Propenoyl-CoA_C24H34N7O17P3S + 11 Octanoyl-CoA (n-C8:0CoA)_C29H46N7O17P3S + Crotonoyl-CoA_C25H36N7O17P3S + 2-Methylprop-2-enoyl-CoA + 116 Acetyl-CoA_C23H34N7O17P3S + 3 Hydrogen peroxide_H2O2 + 2 timnodonyl coenzyme A_C41H60N7O17P3S + 2 Propanoyl-CoA_C24H36N7O17P3S + 2 gamma-linolenoyl-CoA_C39H60N7O17P3S + 111 H+_H + 2,6 dimethylheptanoyl-CoA_C30H52N7O17P3S + 111 Nicotinamide adenine dinucleotide - reduced_C21H27N7O14P2 in the mitochondria. ISO_404 (EC 1.3.99.12, 1.3.99.3, 1.3.99.2), no gene assigned.
- 2 Acetyl-CoA_C23H34N7O17P3S + 2-Methyl-3-acetoacetyl-CoA + Coenzyme A_C21H32N7O16P3S ⇌ Acetoacetyl-CoA_C25H36N7O18P3S + Acetyl-CoA_C23H34N7O17P3S + Coenzyme A_C21H32N7O16P3S + Propanoyl-CoA_C24H36N7O17P3S in the mitochondria. ISO_130 (EC 2.3.1.9), no gene assigned.
- Acetoacetyl-CoA_C25H36N7O18P3S + Nicotinamide adenine dinucleotide_C21H26N7O14P2 + (S)-3-Hydroxy-2-methylbutyryl-CoA_C26H40N7O18P3S + H+_H + Nicotinamide adenine dinucleotide - reduced_C21H27N7O14P2 ⇌ (S)-3-Hydroxybutanoyl-CoA_C25H38N7O18P3S + 2-Methyl-3-acetoacetyl-CoA + Nicotinamide adenine dinucleotide_C21H26N7O14P2 + H+_H + Nicotinamide adenine dinucleotide - reduced_C21H27N7O14P2 in the mitochondria. ISO_119 (EC 1.1.1.35), no gene assigned.
- Acetoacetyl-CoA_C25H36N7O18P3S + H+_H + Nicotinamide adenine dinucleotide - reduced_C21H27N7O14P2 ⇌ (S)-3-Hydroxybutanoyl-CoA_C25H38N7O18P3S + Nicotinamide adenine dinucleotide_C21H26N7O14P2 in the mitochondria. _3-hydroxyacyl-CoA dehydrogenase (acetoacetyl-CoA) (mitochondria) (EC 1.1.1.35), no gene assigned.
- (R)-3-Hydroxybutanoate_C4H7O3 + Nicotinamide adenine dinucleotide_C21H26N7O14P2 ⇌ Acetoacetate_C4H5O3 + H+_H + Nicotinamide adenine dinucleotide - reduced_C21H27N7O14P2 in the mitochondria. (R)-3-Hydroxybutanoate:NAD+ oxidoreductase (EC 1.1.1.30), no gene assigned.
- Succinyl-CoA_C25H35N7O19P3S + Acetoacetate_C4H5O3 ⇌ Acetoacetyl-CoA_C25H36N7O18P3S + Succinate_C4H4O4 in the mitochondria. _3-oxoacid CoA-transferase (EC 2.8.3.5), no gene assigned.
- Mesaconate_C5H4O4 + 3 GTP_C10H12N5O14P3 + Succinate_C4H4O4 + 3 Coenzyme A_C21H32N7O16P3S + Itaconate_C5H4O4 ⇌ Itaconyl-CoA_C26H35N7O19P3S + Succinyl-CoA_C25H35N7O19P3S + Mesaconyl-CoA_C26H35N7O19P3S + 3 Phosphate_HO4P + 3 GDP_C10H12N5O11P2 in the mitochondria. ISO_812 (EC 6.2.1.4), no gene assigned.